glycolysisIV(plantcytosol) in an organism or community that the file does not name
Subsystem of PlantCoreMetabolism v2.0.0 (cropsinsilico/tissue-specific-FBA-models), a genome-scale metabolic model of an organism or community that the file does not name. It holds 18 reactions.

reaction | equation | compartment | EC | gene rule | PMID
3PGAREARR_RXN_p: 3PGAREARR-RXN:Phosphoglycerate mutase | 3-Phosphoglycerate ⇌ 2-PG | plastid | 5.4.2.1 | - | -
2PGADEHYDRAT_RXN_p: 2PGADEHYDRAT-RXN:Phosphopyruvate hydratase | 2-PG ⇌ H2O + PHOSPHO-ENOL-PYRUVATE | plastid | 4.2.1.11 | - | -
PEPDEPHOS_RXN_p: PEPDEPHOS-RXN:Pyruvate kinase | 0.9 H+ + PHOSPHO-ENOL-PYRUVATE + 0.2 aADP + 0.8 ADP → 0.1 aATP + Pyruvate + 0.9 ATP | plastid | 2.7.1.40 | - | -
PHOSGLYPHOS_RXN_p: PHOSGLYPHOS-RXN:Phosphoglycerate kinase | 0.1 H+ + 0.1 aATP + 3-Phosphoglycerate + 0.9 ATP ⇌ 1,3-Bisphospho-D-glycerate + 0.2 aADP + 0.8 ADP | plastid | 2.7.2.3 | - | -
GAPOXNPHOSPHN_RXN_p: GAPOXNPHOSPHN-RXN:Glyceraldehyde 3-phosphate dehydrogenase (phosphorylating) | NAD + Glyceraldehyde3-phosphate + Pi ⇌ 1,3-Bisphospho-D-glycerate + NADH + H+ | plastid | 1.2.1.12 | - | -
6PFRUCTPHOS_RXN_p: 6PFRUCTPHOS-RXN:NIL | 0.1 aATP + FRUCTOSE-6P + 0.9 ATP → 0.9 H+ + FRUCTOSE-16-DIPHOSPHATE + 0.8 ADP + 0.2 aADP | plastid | 2.7.1.11 | - | -
F16ALDOLASE_RXN_p: F16ALDOLASE-RXN:Fructose-bisphosphate aldolase | FRUCTOSE-16-DIPHOSPHATE ⇌ DIHYDROXY-ACETONE-PHOSPHATE + Glyceraldehyde3-phosphate | plastid | 4.1.2.13 | - | -
TRIOSEPISOMERIZATION_RXN_p: TRIOSEPISOMERIZATION-RXN:Triosephosphate isomerase | Glyceraldehyde3-phosphate ⇌ DIHYDROXY-ACETONE-PHOSPHATE | plastid | 5.3.1.1 | - | -
2.7.1.90_RXN_c: 2.7.1.90-RXN:Diphosphate--fructose-6-phosphate 1-phosphotransferase | FRUCTOSE-6P + 0.65 PPi + 0.35 aPPI ⇌ 0.3 aPi + 1.05 H+ + FRUCTOSE-16-DIPHOSPHATE + 0.7 Pi | cytoplasm | 2.7.1.90 | - | -
F16ALDOLASE_RXN_c: F16ALDOLASE-RXN:Fructose-bisphosphate aldolase | FRUCTOSE-16-DIPHOSPHATE ⇌ Glyceraldehyde3-phosphate + DIHYDROXY-ACETONE-PHOSPHATE | cytoplasm | 4.1.2.13 | - | -
TRIOSEPISOMERIZATION_RXN_c: TRIOSEPISOMERIZATION-RXN:Triosephosphate isomerase | Glyceraldehyde3-phosphate ⇌ DIHYDROXY-ACETONE-PHOSPHATE | cytoplasm | 5.3.1.1 | - | -
GAPOXNPHOSPHN_RXN_c: GAPOXNPHOSPHN-RXN:Glyceraldehyde 3-phosphate dehydrogenase (phosphorylating) | Glyceraldehyde3-phosphate + 0.3 aPi + 0.7 Pi + NAD ⇌ 1.3 H+ + 1,3-Bisphospho-D-glycerate + NADH | cytoplasm | 1.2.1.12 | - | -
PHOSGLYPHOS_RXN_c: PHOSGLYPHOS-RXN:Phosphoglycerate kinase | 0.65 ATP + 0.35 aATP + 0.15 H+ + 3-Phosphoglycerate ⇌ 1,3-Bisphospho-D-glycerate + 0.5 ADP + 0.5 aADP | cytoplasm | 2.7.2.3 | - | -
PEPDEPHOS_RXN_c: PEPDEPHOS-RXN:Pyruvate kinase | 0.85 H+ + 0.5 ADP + 0.5 aADP + PHOSPHO-ENOL-PYRUVATE → 0.35 aATP + Pyruvate + 0.65 ATP | cytoplasm | 2.7.1.40 | - | -
6PFRUCTPHOS_RXN_c: 6PFRUCTPHOS-RXN:NIL | 0.35 aATP + FRUCTOSE-6P + 0.65 ATP → 0.85 H+ + FRUCTOSE-16-DIPHOSPHATE + 0.5 ADP + 0.5 aADP | cytoplasm | 2.7.1.11 | - | -
1.2.1.9_RXN_c: 1.2.1.9-RXN:Glyceraldehyde-3-phosphate dehydrogenase (NADP+) | Glyceraldehyde3-phosphate + NADP + H2O → NADPH + 2 H+ + 3-Phosphoglycerate | cytoplasm | 1.2.1.9 | - | -
3PGAREARR_RXN_c: 3PGAREARR-RXN:Phosphoglycerate mutase | 3-Phosphoglycerate ⇌ 2-PG | cytoplasm | 5.4.2.1 | - | -
2PGADEHYDRAT_RXN_c: 2PGADEHYDRAT-RXN:Phosphopyruvate hydratase | 2-PG ⇌ H2O + PHOSPHO-ENOL-PYRUVATE | cytoplasm | 4.2.1.11 | - | -